Murein Recycling in an organism or community that the file does not name
Subsystem of bin6.mdl (vicru93/Community-scale-metabolic-modelling-in-AD), a genome-scale metabolic model of an organism or community that the file does not name. It holds 6 reactions and 12 genes.
The model file names no subsystems; reactions are grouped by the subsystem or pathway that their identifiers have in BiGG, VMH, KEGG or MetaCyc, so a group may be only a fragment of its pathway.

1. murein D,D-endopeptidase (murein4px4p) (periplasm)
   H2O + two disacharide linked murein units, tetrapeptide corsslinked tetrapeptide (A2pm->D-ala) (middle of chain) <-> two linked disacharide tetrapeptide murein units (uncrosslinked, middle of chain)  (cytosol)
   Genes: bin6.fa_assembly.RAST.CDS.456 and bin6.fa_assembly.RAST.CDS.1228 and bin6.fa_assembly.RAST.CDS.1228_mRNA and bin6.fa_assembly.RAST.CDS.456_mRNA

2. N-Acetyl-D-glucosamine(anhydrous)N-Acetylmuramyl-tripeptide amidase
   H2O + N-Acetyl-D-glucosamine(anhydrous)N-Acetylmuramyl-tripeptide <-> L-alanine-D-glutamate-meso-2,6-diaminoheptanedioate + N-Acetyl-D-glucosamine(anhydrous)N-Acetylmuramic acid  (cytosol)
   Genes: bin6.fa_assembly.RAST.CDS.1938 and bin6.fa_assembly.RAST.CDS.1427 and bin6.fa_assembly.RAST.CDS.1506 and bin6.fa_assembly.RAST.CDS.1427_mRNA and bin6.fa_assembly.RAST.CDS.1506_mRNA and bin6.fa_assembly.RAST.CDS.1938_mRNA and bin6.fa_assembly.RAST.CDS.1963_mRNA and bin6.fa_assembly.RAST.CDS.1963

3. anhydrous-N-Acetylmuramyl-tripeptide amidase
   H2O + 1,6-anhydrous-N-Acetylmuramyl-tripeptide <-> L-alanine-D-glutamate-meso-2,6-diaminoheptanedioate + 1,6-anhydrous-N-Acetylmuramate  (cytosol)
   Genes: bin6.fa_assembly.RAST.CDS.1938 and bin6.fa_assembly.RAST.CDS.1427 and bin6.fa_assembly.RAST.CDS.1506 and bin6.fa_assembly.RAST.CDS.1427_mRNA and bin6.fa_assembly.RAST.CDS.1506_mRNA and bin6.fa_assembly.RAST.CDS.1938_mRNA and bin6.fa_assembly.RAST.CDS.1963_mRNA and bin6.fa_assembly.RAST.CDS.1963

4. anhydrous-N-Acetylmuramyl-tetrapeptide amidase
   H2O + 1,6-anhydrous-N-Acetylmuramyl-tetrapeptide <-> L-alanine-D-glutamate-meso-2,6-diaminoheptanedioate-D-alanine + 1,6-anhydrous-N-Acetylmuramate  (cytosol)
   Genes: bin6.fa_assembly.RAST.CDS.1938 and bin6.fa_assembly.RAST.CDS.1427 and bin6.fa_assembly.RAST.CDS.1506 and bin6.fa_assembly.RAST.CDS.1427_mRNA and bin6.fa_assembly.RAST.CDS.1506_mRNA and bin6.fa_assembly.RAST.CDS.1938_mRNA and bin6.fa_assembly.RAST.CDS.1963_mRNA and bin6.fa_assembly.RAST.CDS.1963

5. N-Acetyl-D-glucosamine(anhydrous)N-Acetylmuramyl-tetrapeptide amidase
   H2O + N-Acetyl-D-glucosamine(anhydrous)N-Acetylmuramyl-tetrapeptide <-> L-alanine-D-glutamate-meso-2,6-diaminoheptanedioate-D-alanine + N-Acetyl-D-glucosamine(anhydrous)N-Acetylmuramic acid  (cytosol)
   Genes: bin6.fa_assembly.RAST.CDS.1938 and bin6.fa_assembly.RAST.CDS.1427 and bin6.fa_assembly.RAST.CDS.1506 and bin6.fa_assembly.RAST.CDS.1427_mRNA and bin6.fa_assembly.RAST.CDS.1506_mRNA and bin6.fa_assembly.RAST.CDS.1938_mRNA and bin6.fa_assembly.RAST.CDS.1963_mRNA and bin6.fa_assembly.RAST.CDS.1963

6. murein D,D-endopeptidase (murein4px4px4p) (periplasm)
   H2O + three disacharide linked murein units (tetrapeptide crosslinked tetrapeptide (A2pm->D-ala) & tetrapeptide corsslinked tetrapeptide (A2pm->D-ala)) (middle of chain) <-> three disacharide linked murein units (tetrapeptide crosslinked tetrapeptide (A2pm->D-ala), one uncrosslinked tetrapaptide) (middle of chain)  (cytosol)
   Genes: bin6.fa_assembly.RAST.CDS.456 and bin6.fa_assembly.RAST.CDS.1228 and bin6.fa_assembly.RAST.CDS.1228_mRNA and bin6.fa_assembly.RAST.CDS.456_mRNA